bin_041 (David-Lee86/min-com-choc): adenosylcobalamin salvage from cobalamin
Organism: an organism or community that the file does not name
5 reactions.

1. RXN-19341
   2 cob(I)alamin + an [oxidized flavoprotein] + 2 H+ -> 2 cob(II)alamin + a [reduced flavoprotein]  (cytosol)

2. RXN-19340
   cob(II)alamin + a -> cob(II)alamin-[corrinoid adenosyltranferase]  (cytosol)

3. RXN-19334
   2 cob(II)alamin-[corrinoid adenosyltranferase] + a [reduced flavoprotein] -> 2 cob(I)alamin-[corrinoid adenosyltranferase] + an [oxidized flavoprotein] + 2 H+  (cytosol)

4. ATP:cob(I)alamin Co-beta-adenosyltransferase
   cob(I)alamin-[corrinoid adenosyltranferase] + ATP -> adenosylcob(III)alamin-[corrinoid adenosyltranferase] + triphosphate  (cytosol)

5. RXN-19366
   adenosylcob(III)alamin-[corrinoid adenosyltranferase] -> adenosylcobalamin + a  (cytosol)